One subsystem of ModelinRefCondition_lac_D (SystemsBioinformatics/cbmpy), a genome-scale metabolic model of an organism or community that the file does not name: 3 reactions.
The model file names no subsystems; reactions are grouped by the subsystem or pathway that their identifiers have in BiGG, VMH, KEGG or MetaCyc, so a group may be only a fragment of its pathway.

reaction | equation | compartment | EC | gene rule | PMID
2C-methyl-D-erythritol 2,4 cyclodiphosphate dehydratase | NADPH + 2-C-methyl-D-erythritol 2,4-cyclodiphosphate → H2O + NADP+ + 1-hydroxy-2-methyl-2-(E)-butenyl 4-diphosphate | cytosol | - | - | -
1-hydroxy-2-methyl-2-(E)-butenyl 4-diphosphate reductase (ipdp) | H+ + NADPH + 1-hydroxy-2-methyl-2-(E)-butenyl 4-diphosphate → H2O + NADP+ + Isopentenyl diphosphate | cytosol | 1.17.1.2 | - | -
1-hydroxy-2-methyl-2-(E)-butenyl 4-diphosphate reductase (dmpp) | H+ + NADPH + 1-hydroxy-2-methyl-2-(E)-butenyl 4-diphosphate → H2O + NADP+ + Dimethylallyl diphosphate | cytosol | 1.17.1.2 | - | -

Subsystem: Terpenoid backbone biosynthesis